De Novo Triacylglycerol Biosynthesis TG(18:2(9Z,12Z)/20:3(8Z,11Z,14Z)/22:1(13Z)) (SMP0066771, PW067781)

Organism: Mus musculus
Category: Metabolite Pathway / Metabolic

Summary:
A triglyceride (TG, triacylglycerol, TAG, or triacylglyceride) is an ester derived from glycerol and three fatty acids. Triglycerides are the main constituents of body fat in humans and other animals, as well as vegetable fat. They are also present in the blood to enable the bidirectional transference of adipose fat and blood glucose from the liver, and are a major component of human skin oils (Wikipedia). De novo biosynthesis of triglycerides is also known as the phosphatidic acid pathway, and it is mainly associated with the liver and adipose tissue. All membrane-localized enzymes are coloured dark green in the image. First, dihydroxyacetone phosphate (or glycerone phosphate) from glycolysis is used by the cytosolic enzyme glycerol-3-phosphate dehydrogenase [NAD(+)] to synthesize sn-glycerol 3-phosphate. Second, the mitochondrial outer membrane enzyme glycerol-3-phosphate acyltransferase esterifies an acyl-group to the sn-1 position of sn-glycerol 3-phosphate to form 1-acyl-sn-glycerol 3-phosphate (lysophosphatidic acid or LPA). The next three steps are localized to the endoplasmic reticulum membrane. The enzyme 1-acyl-sn-glycerol-3-phosphate acyltransferase converts LPA into phosphatidic acid (1,2-diacyl-sn-glycerol 3-phosphate) by esterifying an acyl-group to the sn-2 position of the glycerol backbone. Next, magnesium-dependent phosphatidate phosphatase catalyzes the conversion of phosphatidic acid into diacylglycerol. Last, the enzyme diacylglycerol O-acyltransferase synthesizes triacylglycerol from diacylglycerol and a fatty acyl-CoA.

Proteins:
Diacylglycerol O-acyltransferase 1 (Dgat1, Q9Z2A7); Glycerol-3-phosphate acyltransferase 1, mitochondrial (Gpam, Q61586); Phosphatidate phosphatase LPIN1 (Lpin1, Q91ZP3); 1-acyl-sn-glycerol-3-phosphate acyltransferase beta (Agpat2, Q8K3K7); Glycerol-3-phosphate dehydrogenase [NAD(+)], cytoplasmic (Gpd1, P13707)

Metabolites:
Coenzyme A; DG(18:2(9Z,12Z)/20:3(8Z,11Z,14Z)/0:0); Dihomo-gamma-Linolenoyl-CoA; Dihydroxyacetone phosphate; Erucoyl-CoA; Glycerol 3-phosphate; Hydrogen Ion; LPA(18:2(9Z,12Z)/0:0); Linoleoyl-CoA; NAD; NADH; PA(18:2(9Z,12Z)/20:3(8Z,11Z,14Z)); Phosphate; TG(18:2(9Z,12Z)/20:3(8Z,11Z,14Z)/22:1(13Z)); Water

Reactions and transport:
1. NADH + Dihydroxyacetone phosphate + Hydrogen Ion => NAD + Glycerol 3-phosphate; catalysed by Glycerol-3-phosphate dehydrogenase [NAD(+)], cytoplasmic (Gpd1)
2. Linoleoyl-CoA + Glycerol 3-phosphate => Coenzyme A + LPA(18:2(9Z,12Z)/0:0); catalysed by Glycerol-3-phosphate acyltransferase 1, mitochondrial (Gpam)
3. Transport: LPA(18:2(9Z,12Z)/0:0) [Mitochondrial Outer Membrane] => LPA(18:2(9Z,12Z)/0:0) [Endoplasmic Reticulum Membrane]
4. LPA(18:2(9Z,12Z)/0:0) + Dihomo-gamma-Linolenoyl-CoA => Coenzyme A + PA(18:2(9Z,12Z)/20:3(8Z,11Z,14Z)); catalysed by 1-acyl-sn-glycerol-3-phosphate acyltransferase beta (Agpat2)
5. Water + PA(18:2(9Z,12Z)/20:3(8Z,11Z,14Z)) => DG(18:2(9Z,12Z)/20:3(8Z,11Z,14Z)/0:0) + Phosphate; catalysed by Phosphatidate phosphatase LPIN1 (Lpin1)
6. DG(18:2(9Z,12Z)/20:3(8Z,11Z,14Z)/0:0) + Erucoyl-CoA => Coenzyme A + TG(18:2(9Z,12Z)/20:3(8Z,11Z,14Z)/22:1(13Z)); catalysed by Diacylglycerol O-acyltransferase 1 (Dgat1)

Linked pathways:
Glycolysis via Dihydroxyacetone phosphate

References:
PMID 8944226, PMID 3027100, PMID 3755721, PMID 3015943, PMID 11792863, PMID 11138012, PMID 16141072